Bacteroides_34 (cgj-tang/MAMBO_MCMC_run): Fructose and mannose metabolism
Organism: an organism or community that the file does not name
10 reactions and 17 genes.
The model file names no subsystems; reactions are grouped by the subsystem or pathway that their identifiers have in BiGG, VMH, KEGG or MetaCyc, so a group may be only a fragment of its pathway.

1. GDP-L-fucose:NADP+ 4-oxidoreductase (3,5-epimerizing) (rxn03962_c0), EC 1.1.1.271
   NADP + GDP-L-fucose <=> NADPH + H+ + GDP-4-dehydro-D-rhamnose  (cytosol_0)
   Genes: (kb|g.2291.peg.4430) or (kb|g.2291.peg.3973) or (kb|g.2291.peg.827)

2. D-Fructose 1-phosphate D-glyceraldehyde-3-phosphate-lyase (rxn01870_c0), EC 4.1.2.13
   D-fructose-1-phosphate <=> Glycerone-phosphate + D-Glyceraldehyde  (cytosol_0)
   Genes: kb|g.2291.peg.3554

3. L-Rhamnulose-1-phosphate lactaldehyde-lyase (rxn01621_c0), EC 4.1.2.19
   L-Rhamnulose 1-phosphate <=> Glycerone-phosphate + L-Lactaldehyde  (cytosol_0)
   Genes: kb|g.2291.peg.278

4. L-Rhamnose ketol-isomerase (rxn01761_c0), EC 5.3.1.14
   L-Rhamnose <=> L-Rhamnulose  (cytosol_0)
   Genes: kb|g.2291.peg.558

5. ATP:L-rhamnulose 1-phosphotransferase (rxn02161_c0), EC 2.7.1.5
   ATP + L-Rhamnulose <=> ADP + L-Rhamnulose 1-phosphate  (cytosol_0)
   Genes: kb|g.2291.peg.878

6. D-Glucitol:NAD+ 2-oxidoreductase (rxn00634_c0), EC 1.1.1.124, 1.1.1.138, 1.1.1.14
   NAD + Sorbitol <=> NADH + H+ + D-Fructose  (cytosol_0)
   Genes: kb|g.2291.peg.3446

7. L-Fucose ketol-isomerase (rxn02263_c0), EC 5.3.1.25, 5.3.1.3
   L-Fucose <=> L-Fuculose  (cytosol_0)
   Genes: kb|g.2291.peg.2372

8. D-Mannose 6-phosphate 1,6-phosphomutase (rxn01329_c0), EC 5.4.2.8
   D-mannose-6-phosphate <=> D-Mannose1-phosphate  (cytosol_0)
   Genes: kb|g.2291.peg.792

9. GDP:D-mannose-1-phosphate guanylyltransferase (rxn00640_c0), EC 2.7.7.22
   GDP + D-Mannose1-phosphate <=> Phosphate + H+ + GDP-mannose  (cytosol_0)
   Genes: (kb|g.2291.peg.4194) or (kb|g.2291.peg.3035) or (kb|g.2291.peg.86) or (kb|g.2291.peg.2180)

10. GDPmannose 4,6-hydro-lyase (rxn00642_c0), EC 4.2.1.47
   GDP-mannose => H2O + GDP-4-dehydro-D-rhamnose  (cytosol_0)
   Genes: (kb|g.2291.peg.48) or (kb|g.2291.peg.3138) or (kb|g.2291.peg.4312)